Membrane Lipid Metabolism in an organism or community that the file does not name
Subsystem of iEbie (maureencarey/paradigm), a genome-scale metabolic model of an organism or community that the file does not name. It holds 8 reactions.
The model file names no subsystems; reactions are grouped by the subsystem or pathway that their identifiers have in BiGG, VMH, KEGG or MetaCyc, so a group may be only a fragment of its pathway.

reaction | equation | compartment | EC | gene rule | PMID
MACPD: Malonyl-ACP decarboxylase | H+ + Malonyl-[acyl-carrier protein] -> Acetyl-ACP + CO2 | cytoplasm | 4.1.1.87 | - | -
KAS14: Beta-ketoacyl-ACP synthase | Acetyl-ACP + H+ + Malonyl-[acyl-carrier protein] -> Acyl carrier protein + Acetoacetyl-ACP + CO2 | cytoplasm | 2.3.1.-, 2.3.1.180, 2.3.1.41, 2.3.1.179, 2.3.1.85, 2.3.1.86 | - | -
ACOATA: Acetyl-CoA ACP transacylase | Acyl carrier protein + Acetyl-CoA -> Acetyl-ACP + CoA | cytoplasm | 2.3.1.-, 2.3.1.180, 2.3.1.41, 2.3.1.179, 2.3.1.85, 2.3.1.86, 2.3.1.38 | - | -
C160SN: Fatty acid biosynthesis (n-C16:0) | Acetoacetyl-ACP + 20 H+ + 6 Malonyl-[acyl-carrier protein] + 14 NADPH -> 6 Acyl carrier protein + 6 CO2 + 7 H2O + 14 NADP+ + Palmitoyl-ACP (n-C16:0ACP) | cytoplasm | - | - | -
C181SN: Fatty acid biosynthesis (n-C18:1) | Acetoacetyl-ACP + 22 H+ + 7 Malonyl-[acyl-carrier protein] + 15 NADPH -> 7 Acyl carrier protein + 7 CO2 + 8 H2O + 15 NADP+ + Cis-octadec-11-enoyl-[acyl-carrier protein] (n-C18:1) | cytoplasm | - | - | -
C140SN: Fatty acid biosynthesis (n-C14:0) | Acetoacetyl-ACP + 17 H+ + 5 Malonyl-[acyl-carrier protein] + 12 NADPH -> 5 Acyl carrier protein + 5 CO2 + 6 H2O + Myristoyl-ACP (n-C14:0ACP) + 12 NADP+ | cytoplasm | - | - | -
KAS16: 3-hydroxy-myristoyl-ACP synthesis | Dodecanoyl-ACP (n-C12:0ACP) + 2 H+ + Malonyl-[acyl-carrier protein] + NADPH -> (R)-3-Hydroxytetradecanoyl-[acyl-carrier protein] + Acyl carrier protein + CO2 + NADP+ | cytoplasm | - | - | -
KAS15: Beta-ketoacyl-ACP synthase (2) | Acetyl-CoA + H+ + Malonyl-[acyl-carrier protein] -> Acetoacetyl-ACP + CO2 + CoA | cytoplasm | 2.3.1.180 | - | -